One subsystem of AGORA2 Lactobacillus johnsonii pf01, a genome-scale metabolic model of Lactobacillus johnsonii pf01, version 2.01: 3 reactions and 3 genes.
Reactions are grouped by the subsystem they have in other AGORA2 strains.

reaction | equation | compartment | EC | gene rule | PMID
4-hydroxy-benzyl-alcohol dehydrogenase | 4-Hydroxy-benzyl alcohol + NAD+ <=> 4-Hydroxybenzaldehyde (iJN746) + H+ + NADH | cytoplasm | - | - | -
4-hydroxybenzaldehyde:NAD+ oxidoreductase | 4-Hydroxybenzaldehyde (iJN746) + H2O + NAD+ => 4-hydroxybenzoate + 2 H+ + NADH | cytoplasm | - | - | -
4-Nitrophenyl phosphate phosphohydrolase | 4-nitrophenyl phosphate(2-) + H2O => H+ + phosphate + 4-Hydroxynitrobenzene, p-Nitrophenol | cytoplasm | 3.1.3.1, 3.1.3.2, 3.1.3.41 | WP_004897657.1 or WP_004897471.1 or WP_004897764.1 | -

Genes: WP_004897657.1, WP_004897471.1, WP_004897764.1

Subsystem: Aminobenzoate degradation